A KEGG organism pathway
Organism: Helicobacter pylori B38 (Prokaryotes > Bacteria > Campylobacterota > Helicobacter)
Projected from a reference pathway through KEGG orthologs, so not all of it need apply to this organism.
Only part of this genome's gene assignments is listed here.

Reactions:
L-Leucine <=> 4-Methyl-2-oxopentanoate. L-Leucine + 2-Oxoglutarate <=> 4-Methyl-2-oxopentanoate + L-Glutamate (R01090, EC 2.6.1.42). Catalysed by branched-chain amino acid aminotransferase: ilvE (HELPY_1440).
Acetoacetate <=> Acetoacetyl-CoA. Succinyl-CoA + Acetoacetate <=> Succinate + Acetoacetyl-CoA (R00410, EC 2.8.3.5). Catalysed by 3-oxoacid CoA-transferase subunit A: scoA (HELPY_0682); 3-oxoacid CoA-transferase subunit B: scoB (HELPY_0681).
L-Valine <=> 3-Methyl-2-oxobutanoic acid. L-Valine + 2-Oxoglutarate <=> 3-Methyl-2-oxobutanoic acid + L-Glutamate (R01214, EC 2.6.1.42). Catalysed by branched-chain amino acid aminotransferase: ilvE.
L-Isoleucine <=> (S)-3-Methyl-2-oxopentanoic acid. L-Isoleucine + 2-Oxoglutarate <=> (S)-3-Methyl-2-oxopentanoic acid + L-Glutamate (R02199, EC 2.6.1.42). Catalysed by branched-chain amino acid aminotransferase: ilvE.

The pathway described above: Valine, leucine and isoleucine degradation - Helicobacter pylori B38
KEGG pathway hpb00280
Class: Metabolism > Amino acid metabolism
